A KEGG organism pathway
Organism: Pantoea allii (Prokaryotes > Bacteria > Enterobacteria > Pantoea)
Derived from the reference map by orthology, which does not show that the pathway is active here.
Only part of this genome's gene assignments is listed here.

Reactions:
  Sulfate => Adenylyl sulfate. ATP + Sulfate <=> Diphosphate + Adenylyl sulfate (R00529, EC 2.7.7.4). Catalysed by sulfate adenylyltransferase subunit 1: cysN (ACRPH8_04995); sulfate adenylyltransferase subunit 2: cysD (ACRPH8_04990).
  Adenylyl sulfate => 3'-Phosphoadenylyl sulfate. ATP + Adenylyl sulfate <=> ADP + 3'-Phosphoadenylyl sulfate (R00509, EC 2.7.1.25). Catalysed by adenylylsulfate kinase: cysC (ACRPH8_05000).
  Sulfite => Hydrogen sulfide. Hydrogen sulfide + 3 NADP+ + 3 H2O <=> Sulfite + 3 NADPH + 3 H+ (R00858, EC 1.8.1.2). Catalysed by sulfite reductase (NADPH) hemoprotein beta-component: cysI (ACRPH8_04930).

Name of this pathway: Sulfur cycle - Pantoea allii
KEGG pathway palt01320
Class: Pathway map
